One subsystem of META-1 (Salb-GEM), a genome-scale metabolic model of Streptomyces albus J1074: 5 reactions and 12 genes.

1. hydroxymethylglutaryl-CoA lyase, EC 4.1.3.4
   (S)-3-hydroxy-3-methylglutaryl-CoA => acetoacetate + acetyl-CoA  (system)
   Genes: AGI90542.1

2. 4-methyl-2-oxopentanoate dehydrogenase, EC 1.2.1.25
   4-methyl-2-oxopentanoate + CoA + NAD+ => CO2 + isovaleryl-CoA + NADH  (system)
   Genes: AGI87079.1 or AGI89398.1 or AGI91023.1

3. isovaleryl-CoA dehydrogenase;isovaleryl-CoA:FAD oxidoreductase, EC 1.3.8.4
   ETF-Oxidized + isovaleryl-CoA + H+ => 3-methylcrotonyl-CoA + ETF-Reduced  (system)
   Genes: AGI86913.1 or AGI87105.1 or AGI90541.1

4. 3-methylcrotonyl-CoA carboxylase, EC 6.4.1.4
   3-methylcrotonyl-CoA + ATP + hydrogencarbonate => ADP + H+ + phosphate + 3-methylglutaconyl-CoA  (system)
   Genes: AGI88645.1 or AGI88646.1 or AGI90543.1

5. 3-methylglutaconyl-CoA hydratase;methylglutaconyl-CoA hydratase, mitochondrial, EC 4.2.1.18
   (S)-3-hydroxy-3-methylglutaryl-CoA <=> 3-methylglutaconyl-CoA + H2O  (system)
   Genes: AGI88643.1 or AGI90362.1

Genes: AGI90542.1, AGI86913.1, AGI87105.1, AGI90541.1, AGI87079.1, AGI89398.1, AGI91023.1, AGI88643.1, AGI90362.1, AGI88645.1, AGI88646.1, AGI90543.1

Subsystem: L-leucine degradation I